1305849.3 (emmamglass/PATHGENN): Benzoate degradation
Organism: Enterococcus faecium Aus0085
6 reactions and 8 genes.
The model file names no subsystems; reactions are grouped by the subsystem or pathway that their identifiers have in BiGG, VMH, KEGG or MetaCyc, so a group may be only a fragment of its pathway.
Identifiers like bss:BSUW23_13035 are KEGG genes, often of other species, which seem to stand in for this genome's matching genes.

reaction | equation | compartment | EC | gene rule | PMID
4-Carboxymuconolactone carboxy-lyase | 4-Carboxymuconolactone + H+ => CO2 + 3-oxoadipate-enol-lactone | cytosol | 4.1.1.44 | bss:BSUW23_13035 or rsc:RCFBP_11121 or llj:LG36_0836 or efc:EFAU004_01771 | -
4-Carboxymethylbut-3-en-4-olide enol-lactonohydrolase | 3-oxoadipate-enol-lactone + H2O <=> 3-Oxoadipate + H+ | cytosol | 3.1.1.24 | mip:AXH82_06675 or pprt:ET464_15335 | -
Catechol:oxygen 2,3-oxidoreductase(decyclizing) | Catechol + O2 => 2-Hydroxymuconic semialdehyde + H+ | cytosol | 1.13.11.2 | efc:EFAU004_02325 | -
2-Hydroxymuconate-Semialdehyde Formylhydrolase | H2O + 2-Hydroxymuconic semialdehyde => Formate + H+ + Oxopent-4-enoate | cytosol | 3.7.1.9 | - | -
2,3-dihydroxybenzenesulfonate 2,3-dioxygenase | 3-Sulfocatechol + H2O + O2 => 2 H+ + Sulfite + 2-Hydroxymuconate | cytosol | 1.13.11.2 | efc:EFAU004_02325 | -
4-oxalocrotonate tautomerase | 2-Hydroxymuconate <=> 4-Oxalocrotonate | cytosol | 5.3.2.-, 5.3.2.6 | efc:EFAU004_01302 | -